A KEGG organism pathway
Organism: Chitinophaga sp. 180180018-2 (Prokaryotes > Bacteria > Bacteroidota > Chitinophaga)
Derived from the reference map by orthology, which does not show that the pathway is active here.
Only part of this genome's gene assignments is listed here.

Genes
* UNH65_20680: ENDO3c domain-containing protein [K01247; EC 3.2.2.21]
* ligA (UNH65_28355): DNA ligase (NAD+) [K01972; EC 6.5.1.2]
* polA (UNH65_30150): DNA polymerase I [K02335; EC 2.7.7.7]
* ung (UNH65_21615): uracil-DNA glycosylase [K03648; EC 3.2.2.27]
* recJ (UNH65_01070): single-stranded-DNA-specific exonuclease [K07462; EC 3.1.-.-]
* nth (UNH65_27780): endonuclease III [K10773; EC 3.2.2.-, 4.2.99.18]

This pathway is Base excision repair - Chitinophaga sp. 180180018-2.
KEGG pathway chii03410
Class: Genetic Information Processing > Replication and repair
